Arginine and Proline Metabolism in Pseudomonas putida KT2440
Subsystem of MD3 (SystemsBioinformatics/pub-data), a genome-scale metabolic model of Pseudomonas putida KT2440. It holds 32 reactions and 45 genes.

1. Aminobutyraldehyde dehydrogenase (ABUTD), EC 1.2.1.-, 1.2.1.19, 1.2.1.3
   4-Aminobutanal + H2O + NAD+ => 4-Aminobutanoate + 2 H+ + NADH  (cytosol)
   Genes: PP_1481

2. Acetylornithine deacetylase (ACODA), EC 3.5.1.14, 3.5.1.16
   N2-Acetyl-L-ornithine + H2O => Acetate + Ornithine  (cytosol)
   Genes: PP_3571

3. Ornithine cyclodeaminase (ORNCD), EC 4.3.1.12
   Ornithine => Ammonium + L-Proline  (cytosol)
   Genes: PP_4431 or PP_3533 or PP_3190

4. Proline dehydrogenase (PROD2), EC 1.5.-.-, 1.5.99.8
   FAD + L-Proline => 1-Pyrroline-5-carboxylate + FADH2 + H+  (cytosol)
   Genes: PP_4947

5. 1-pyrroline-5-carboxylate dehydrogenase (P5CD), EC 1.2.1.88, 1.5.1.12
   1-Pyrroline-5-carboxylate + 2 H2O + NAD+ => L-Glutamate + H+ + NADH  (cytosol)
   Genes: PP_4947

6. Pyrroline-5-carboxylate reductase (P5CR), EC 1.5.1.2
   1-Pyrroline-5-carboxylate + 2 H+ + NADPH => NADP+ + L-Proline  (cytosol)
   Genes: PP_5095

7. Prolyl-tRNA synthetase (PROTRS), EC 6.1.1.15
   ATP + L-Proline + TRNA(Pro) => AMP + Diphosphate + L-Prolyl-tRNA(Pro)  (cytosol)
   Genes: PP_1205

8. Aminopeptidase (pro-gly) (AMPTASEPG)
   H2O + L-Prolinylglycine => Glycine + L-Proline  (cytosol)
   Genes: PP_2017 or PP_0980

9. Glutamate-5-semialdehyde dehydrogenase (G5SD), EC 1.2.1.41
   L-Glutamate 5-phosphate + H+ + NADPH => L-Glutamate 5-semialdehyde + NADP+ + Phosphate  (cytosol)
   Genes: PP_4811

10. Glycine betaine transport via ABC system (periplasm) (GLYBabcpp)
   ATP [cytosol] + Glycine betaine [periplasm] + H2O [cytosol] => ADP [cytosol] + Glycine betaine [cytosol] + H+ [cytosol] + Phosphate [cytosol]
   Genes: (PP_0295 and PP_0294 and PP_0296) or ((PP_0871 or PP_0869) and PP_0870 and PP_0868)

11. Methylthioadenosine nucleosidase (MTAN), EC 3.2.2.16, 3.2.2.9
   5-Methylthioadenosine + H2O => 5-Methylthio-D-ribose + Adenine  (cytosol)
   Genes: PP_3254

12. N-acetylornithine deacetylase (NACODA)
   N-Acetyl-L-glutamate 5-semialdehyde + H2O => Acetate + L-Glutamate 5-semialdehyde  (cytosol)
   Genes: PP_3571

13. L-proline transport via ABC system (periplasm) (PROabcpp)
   ATP [cytosol] + H2O [cytosol] + L-Proline [periplasm] => ADP [cytosol] + H+ [cytosol] + Phosphate [cytosol] + L-Proline [cytosol]
   Genes: ((PP_0871 or PP_0869) and PP_0870 and PP_0868) or (PP_1297 and PP_1300 and PP_1298 and PP_1299) or (PP_0295 and PP_0294 and PP_0296) or (PP_2774 and PP_2775)

14. L-proline reversible transport via proton symport (periplasm) (PROt2rpp)
   H+ [periplasm] + L-Proline [periplasm] => H+ [cytosol] + L-Proline [cytosol]
   Genes: PP_2914 or PP_5031

15. Na+/Proline-L symporter (periplasm) (PROt4pp)
   Sodium [periplasm] + L-Proline [periplasm] => Sodium [cytosol] + L-Proline [cytosol]
   Genes: PP_4946

16. Spermidine acetyltransferase (SPMDAT1), EC 2.3.1.57
   Acetyl-CoA + Spermidine => N1-Acetylspermidine + CoA + H+  (cytosol)
   Genes: PP_0820

17. Spermidine acetyltransferase (N8) (SPMDAT2), EC 2.3.1.57, 2.6.1.29
   Acetyl-CoA + Spermidine => CoA + H+ + N8-Acetylspermidine  (cytosol)
   Genes: PP_0820

18. Succinate-semialdehyde dehydrogenase (NAD) (SSALx), EC 1.2.1.16, 1.2.1.24
   H2O + NAD+ + Succinic semialdehyde => 2 H+ + NADH + Succinate  (cytosol)
   Genes: PP_3151

19. Arginine decarboxylase (ARGDC), EC 4.1.1.19
   L-Arginine + H+ => Agmatine + CO2  (cytosol)
   Genes: PP_0567

20. Arginine deiminase (ARGDr), EC 3.5.3.6
   L-Arginine + H2O => L-Citrulline + Ammonium  (cytosol)
   Genes: PP_1001

21. Argininosuccinate synthase (ARGSS), EC 6.3.4.5
   L-Aspartate + ATP + L-Citrulline => AMP + N(omega)-(L-Arginino)succinate + H+ + Diphosphate  (cytosol)
   Genes: PP_1088

22. Argininosuccinate lyase (ARGSL), EC 4.3.2.1
   N(omega)-(L-Arginino)succinate <=> L-Arginine + Fumarate  (cytosol)
   Genes: PP_0184

23. Arginyl-tRNA synthetase (ARGTRS), EC 6.1.1.19
   L-Arginine + ATP + TRNA(Arg) => AMP + L-Arginyl-tRNA(Arg) + Diphosphate  (cytosol)
   Genes: PP_5089

24. L Arginine pyruvate transaminase (ARUH), EC 2.6.1.84
   L-Arginine + Pyruvate <=> 2-Oxoarginine + L-Alanine  (cytosol)
   Genes: PP_3721

25. Oxoarginine decarboxylase (OARGDC), EC 4.1.1.75
   2-Oxoarginine + H+ => CO2 + 4-Guanidinobutanal  (cytosol)
   Genes: PP_1394

26. 4 Guanidinobutanoate (GDBTALDH), EC 1.2.1.54
   4-Guanidinobutanal + H2O + NAD+ => 4 Guanidinobutanoate + 2 H+ + NADH  (cytosol)
   Genes: PP_5278

27. 4-Guanidinobutanoate amidinohydrolase (GUDBUTNAH), EC 3.5.3.7
   4 Guanidinobutanoate + H2O => 4-Aminobutanoate + Urea  (cytosol)
   Genes: PP_4523

28. Arginine succinyltransferase (AST), EC 2.3.1.109
   L-Arginine + Succinyl-CoA => CoA + H+ + N2-Succinyl-L-arginine  (cytosol)
   Genes: PP_4480 and PP_4479

29. Succinylarginine dihydrolase (SADH), EC 3.5.3.23
   2 H2O + 2 H+ + N2-Succinyl-L-arginine => CO2 + 2 Ammonium + N2-Succinyl-L-ornithine  (cytosol)
   Genes: PP_4477

30. Succinylornithine transaminase (SOTA), EC 2.6.1.81
   2-Oxoglutarate + N2-Succinyl-L-ornithine => L-Glutamate + N2-Succinyl-L-glutamate 5-semialdehyde  (cytosol)
   Genes: PP_4481

31. Succinylglutamic semialdehyde dehydrogenase (SGSAD), EC 1.2.1.71
   H2O + NAD+ + N2-Succinyl-L-glutamate 5-semialdehyde => 2 H+ + NADH + N2-Succinyl-L-glutamate  (cytosol)
   Genes: PP_4478

32. Succinylglutamate desuccinylase (SGDS), EC 3.5.1.96
   H2O + N2-Succinyl-L-glutamate => L-Glutamate + Succinate  (cytosol)
   Genes: PP_4475

Genes: PP_1481, PP_3571, PP_2017, PP_0980, PP_0567, PP_1001, PP_0184, PP_1088, PP_5089, PP_3721, PP_4480, PP_4479, PP_4811, PP_5278, PP_0295, PP_0294, PP_0296, PP_0871, PP_0869, PP_0870, PP_0868, PP_4523, PP_3254, PP_1394, PP_4431, PP_3533, PP_3190, PP_4947, PP_5095, PP_1297, PP_1300, PP_1298, PP_1299, PP_2774, PP_2775, PP_2914, PP_5031, PP_4946, PP_1205, PP_4477, PP_4475, PP_4478, PP_4481, PP_0820, PP_3151